thiazole component of thiamine diphosphate biosynthesis II in Isoalcanivorax pacificus
Subsystem of Alcanivorax-pacificus (paromita98/RECONSTRUCTION-OF-GENOME-SCALE-METABOLIC-MODEL), a genome-scale metabolic model of Isoalcanivorax pacificus. It holds 9 reactions and 4 genes.

1. glycine:oxygen oxidoreductase (deaminating), EC 1.4.3.3, 1.4.3.19
   H2O + O2 + Glycine -> NH3 + H2O2 + Glyoxalate  (cytosol)
   KEGG R00366; MetaNetX MNXR100352

2. D-alanine:oxygen oxidoreductase (deaminating), EC 1.4.3.3, 1.4.3.19
   H2O + O2 + D-Alanine -> NH3 + Pyruvate + H2O2  (cytosol)
   KEGG R05861; MetaNetX MNXR97134

3. 1-Deoxy-D-xylulose-5-phosphate pyruvate-lyase (carboxylating), EC 2.2.1.7, 4.1.3.37
   H+ + Pyruvate + Glyceraldehyde3-phosphate -> CO2 + 1-deoxy-D-xylulose5-phosphate  (cytosol)
   Genes: NZ_CP004387_1_3491152_3493035
   KEGG R05636; MetaNetX MNXR97831

4. thiazole synthase, EC 2.8.1.10
   1-deoxy-D-xylulose5-phosphate + Iminoglycine + C-terminal Gly-NH-CH(2)-C(O)SH residue -> 2 H2O + (2R,5Z)-4-methyl-5-[2-(phosphonatooxy)ethylidene]-2,5-dihydro-1,3-thiazole-2-carboxylate + C-terminal Gly-Gly residue  (cytosol)
   Genes: NZ_CP004387_1_148079_148837

5. sarcosine:oxygen oxidoreductase (deaminating), EC 1.4.3.3, 1.4.3.19
   H2O + O2 + Sarcosine -> H2O2 + Glyoxalate + Methanamine  (cytosol)
   KEGG R05862; MetaNetX MNXR109895

6. N-ethylglycine:oxygen oxidoreductase (deaminating), EC 1.4.3.3, 1.4.3.19
   H2O + O2 + N-Ethylglycine -> H2O2 + Glyoxalate + Ethylamine  (cytosol)
   KEGG R05863; MetaNetX MNXR109896

7. glycine oxidase, EC 1.4.3.3, 1.4.3.19
   O2 + Glycine -> H+ + H2O2 + Iminoglycine  (cytosol)

8. RXN-9787, EC 2.8.1.7
   L-Cysteine + a [ThiI sulfur-carrier protein]-L-cysteine -> L-Alanine + a ThiI persulfide  (cytosol)
   Genes: NZ_CP004387_1_777399_778535 or NZ_CP004387_1_790445_789246

9. RXN-9788, EC 2.8.1.7
   2 Reducedferredoxin + a ThiI persulfide + Adenylated-ThiS-Proteins -> AMP + 2 Oxidizedferredoxin + a [ThiI sulfur-carrier protein]-L-cysteine + C-terminal Gly-NH-CH(2)-C(O)SH residue  (cytosol)
   Genes: NZ_CP004387_1_777399_778535 or NZ_CP004387_1_790445_789246